One subsystem of iCHOv1 (SBRG/bigg_models_data), a genome-scale metabolic model of an organism or community that the file does not name: 8 reactions.

1. Epo translation
   11 L-proline [cytosol] + 194 H2O [cytosol] + 194 ATP(4-) [cytosol] + 2 L-methionine [cytosol] + 12 Glycine [cytosol] + 4 L-phenylalanine [cytosol] + 13 L-glutamate(1-) [cytosol] + 20 L-alanine [cytosol] + 6 L-asparagine [cytosol] + 5 L-cysteine [cytosol] + 7 L-glutamine [cytosol] + 12 L-serine [cytosol] + 11 L-threonine [cytosol] + 13 L-argininium(1+) [cytosol] + 6 L-aspartate(1-) [cytosol] + 3 L-histidine [cytosol] + 33 L-leucine [cytosol] + 5 L-isoleucine [cytosol] + 8 L-lysinium(1+) [cytosol] + 13 L-valine [cytosol] + 5 L-tryptophan [cytosol] + 4 L-tyrosine [cytosol] + 385 GTP [cytosol] => 386 proton [cytosol] + ADP(3-) [cytosol] + 386 hydrogenphosphate [cytosol] + 385 GDP [cytosol] + 193 AMP(2-) [cytosol] + 193 Diphosphate(3-) [cytosol] + EpoIm [endoplasmic reticulum]

2. Epo processing
   0.0357 PA6 [Golgi apparatus] + H2O [Golgi apparatus] + 0.08925 S3lnl3fn3m2masn [Golgi apparatus] + 0.65535 S4lndl4fn4m2masn [Golgi apparatus] + 0.11565 S4lndl4n4m2masn [Golgi apparatus] + 0.0816 S4lncl4fn4m2masn [Golgi apparatus] + 0.0144 S4lncl4n4m2masn [Golgi apparatus] + 0.0816 S4lnbl4fn4m2masn [Golgi apparatus] + 0.0144 S4lnbl4n4m2masn [Golgi apparatus] + 0.3366 S4l2n2cdl4fn4m2masn [Golgi apparatus] + 0.0594 S4l2n2cdl4n4m2masn [Golgi apparatus] + 0.08415 S4l2n2bdl4fn4m2masn [Golgi apparatus] + 0.01485 S4l2n2bdl4n4m2masn [Golgi apparatus] + 0.11985 S4l3n3l4fn4m2masn [Golgi apparatus] + 0.02115 S4l3n3l4n4m2masn [Golgi apparatus] + 0.0063 de-Fuc form of PA6 [Golgi apparatus] + 0.01575 S3l3n3m2masn [Golgi apparatus] + 0.02925 S3l3n3rm2masn [Golgi apparatus] + 0.08925 S3l3fn3m2masn [Golgi apparatus] + 0.16575 S3l3fn3rm2masn [Golgi apparatus] + 0.8109 S4l4fn4m2masn [Golgi apparatus] + 0.01575 S3lnl3n3m2masn [Golgi apparatus] + 0.1431 S4l4n4m2masn [Golgi apparatus] + disialyl-T antigen [Golgi apparatus] + EpoIm [endoplasmic reticulum] => TRNA charged with amino acids for peptide synthesis [cytosol] + Epo [Golgi apparatus]

3. Epo degradation
   26 H2O + TRNA charged with amino acids for peptide synthesis => 3 L-proline + L-methionine + 3 Glycine + L-glutamate(1-) + L-alanine + L-cysteine + 2 L-serine + L-histidine + 10 L-leucine + 2 L-valine + 2 L-tryptophan  (cytosol)

4. Igg hc
   35 L-proline [cytosol] + 901 H2O [cytosol] + 452 ATP(4-) [cytosol] + 5 L-methionine [cytosol] + 31 Glycine [cytosol] + 13 L-phenylalanine [cytosol] + 20 L-glutamate(1-) [cytosol] + 24 L-alanine [cytosol] + 19 L-asparagine [cytosol] + 11 L-cysteine [cytosol] + 18 L-glutamine [cytosol] + 53 L-serine [cytosol] + 38 L-threonine [cytosol] + 8 L-argininium(1+) [cytosol] + 17 L-aspartate(1-) [cytosol] + 10 L-histidine [cytosol] + 32 L-leucine [cytosol] + 7 L-isoleucine [cytosol] + 36 L-lysinium(1+) [cytosol] + 43 L-valine [cytosol] + 9 L-tryptophan [cytosol] + 22 L-tyrosine [cytosol] + 900 GTP [cytosol] => 901 proton [cytosol] + ADP(3-) [cytosol] + 901 hydrogenphosphate [cytosol] + 900 GDP [cytosol] + 451 AMP(2-) [cytosol] + 451 Diphosphate(3-) [cytosol] + Igg hc [endoplasmic reticulum]

5. Igg formation
   2 {[galactosyl-(1,4)-N-Acetyl-glucosaminyl-(1,2)-mannosyl-(1,3)-],[N-acetyl-glucosaminyl-(1,2)-mannosyl-(1,6)-]mannosyl-(1,4)-N-acetyl-glucosaminyl-(1,4)-[fucosyl-(1,6)]-N-acetyl-glucosaminyl}asparagine [Golgi apparatus] + 2 Igg hc [endoplasmic reticulum] + 2 Igg lc [endoplasmic reticulum] => Igg [Golgi apparatus]

6. Igg lc
   13 L-proline [cytosol] + 425 H2O [cytosol] + 214 ATP(4-) [cytosol] + L-methionine [cytosol] + 13 Glycine [cytosol] + 7 L-phenylalanine [cytosol] + 11 L-glutamate(1-) [cytosol] + 15 L-alanine [cytosol] + 7 L-asparagine [cytosol] + 5 L-cysteine [cytosol] + 12 L-glutamine [cytosol] + 35 L-serine [cytosol] + 17 L-threonine [cytosol] + 6 L-argininium(1+) [cytosol] + 6 L-aspartate(1-) [cytosol] + 3 L-histidine [cytosol] + 13 L-leucine [cytosol] + 7 L-isoleucine [cytosol] + 13 L-lysinium(1+) [cytosol] + 16 L-valine [cytosol] + 4 L-tryptophan [cytosol] + 9 L-tyrosine [cytosol] + 424 GTP [cytosol] => 425 proton [cytosol] + ADP(3-) [cytosol] + 425 hydrogenphosphate [cytosol] + 424 GDP [cytosol] + 213 AMP(2-) [cytosol] + 213 Diphosphate(3-) [cytosol] + Igg lc [endoplasmic reticulum]

Boundary reactions, Golgi apparatus, closed by default: Epo; Igg.

Subsystem: PROTEIN PRODUCTION